AGORA2 Prevotella buccalis ATCC 35310: Heme synthesis
Organism: Prevotella buccalis ATCC 35310
3 reactions and 3 genes.
Reactions are grouped by the subsystem they have in other AGORA2 strains.

reaction | equation | compartment | EC | gene rule | PMID
CPPPGO: Coproporphyrinogen Oxidase (O2 Required) | Coproporphyrinogen III + 2 H+ + O2 => 2 CO2 + 2 H2O + Protoporphyrinogen IX | cytoplasm | 1.3.3.3 | HMPREF0650_RS09780 | -
PPPH: protoporphyrin hydrolase | 3 O2 + 2 Protoporphyrinogen IX => 6 H2O + 2 Protoporphyrin | cytoplasm | 1.3.3.4 | HMPREF0650_RS05605 | -
UPP3S: Uroporphyrinogen-Iii Synthase | Hydroxymethylbilane => H2O + Uroporphyrinogen III | cytoplasm | 4.2.1.75 | HMPREF0650_RS08325 | -

Genes: HMPREF0650_RS09780, HMPREF0650_RS05605, HMPREF0650_RS08325